One subsystem of ecModel_batch (SysBioChalmers/EnzymeConstrained_humanModels), a genome-scale metabolic model of Homo sapiens: 311 reactions and 7 genes (part 1 of 2).

1. HMR_2778
   L-carnitine [cytosol] + O-acetylcarnitine [endoplasmic reticulum] -> L-carnitine [endoplasmic reticulum] + O-acetylcarnitine [cytosol]
   Genes: SLC22A5

2. HMR_2825
   L-carnitine [endoplasmic reticulum] + L-oleoylcarnitine [cytosol] -> L-carnitine [cytosol] + L-oleoylcarnitine [endoplasmic reticulum]
   Genes: SLC22A5

3. HMR_2783
   L-carnitine [cytosol] + malonyl-carnitin [endoplasmic reticulum] -> L-carnitine [endoplasmic reticulum] + malonyl-carnitin [cytosol]
   Genes: SLC25A20 or SLC25A29

4. HMR_2829
   (9E)-octadecenoylcarnitine [cytosol] + L-carnitine [endoplasmic reticulum] -> (9E)-octadecenoylcarnitine [endoplasmic reticulum] + L-carnitine [cytosol]
   Genes: SLC22A5

5. (No1)
   (9E)-octadecenoylcarnitine [endoplasmic reticulum] + CoA [endoplasmic reticulum] + 7.215e-06 prot_P43155 [extracellular] -> (9E)-octadecenoyl-CoA [endoplasmic reticulum] + L-carnitine [endoplasmic reticulum]
   Genes: CRAT

6. HMR_2833
   (6Z,9Z)-octadecadienoylcarnitine [cytosol] + L-carnitine [endoplasmic reticulum] -> (6Z,9Z)-octadecadienoylcarnitine [endoplasmic reticulum] + L-carnitine [cytosol]
   Genes: SLC22A5

7. (No1)
   (6Z,9Z)-octadecadienoylcarnitine [endoplasmic reticulum] + CoA [endoplasmic reticulum] + 7.215e-06 prot_P43155 [extracellular] -> (6Z,9Z)-octadecadienoyl-CoA [endoplasmic reticulum] + L-carnitine [endoplasmic reticulum]
   Genes: CRAT

8. HMR_2845
   (8Z,11Z)-eicosadienoylcarnitine [cytosol] + L-carnitine [endoplasmic reticulum] -> (8Z,11Z)-eicosadienoylcarnitine [endoplasmic reticulum] + L-carnitine [cytosol]
   Genes: SLC22A5

9. (reversible)
   (8Z,11Z)-eicosadienoylcarnitine [endoplasmic reticulum] + L-carnitine [cytosol] -> (8Z,11Z)-eicosadienoylcarnitine [cytosol] + L-carnitine [endoplasmic reticulum]
   Genes: SLC22A5

10. HMR_2847
   (5Z,8Z,11Z)-eicosatrienoylcarnitine [cytosol] + L-carnitine [endoplasmic reticulum] -> (5Z,8Z,11Z)-eicosatrienoylcarnitine [endoplasmic reticulum] + L-carnitine [cytosol]
   Genes: SLC22A5

11. (reversible)
   (5Z,8Z,11Z)-eicosatrienoylcarnitine [endoplasmic reticulum] + L-carnitine [cytosol] -> (5Z,8Z,11Z)-eicosatrienoylcarnitine [cytosol] + L-carnitine [endoplasmic reticulum]
   Genes: SLC22A5

12. HMR 2861
   (6Z,9Z,12Z,15Z)-octadecatetraenoylcarnitine [cytosol] + L-carnitine [endoplasmic reticulum] -> (6Z,9Z,12Z,15Z)-octadecatetraenoylcarnitine [endoplasmic reticulum] + L-carnitine [cytosol]
   Genes: SLC22A5

13. (reversible)
   (6Z,9Z,12Z,15Z)-octadecatetraenoylcarnitine [endoplasmic reticulum] + L-carnitine [cytosol] -> (6Z,9Z,12Z,15Z)-octadecatetraenoylcarnitine [cytosol] + L-carnitine [endoplasmic reticulum]
   Genes: SLC22A5

14. HMR_2863
   (8Z,11Z,14Z,17Z)-eicosatetraenoylcarnitine [cytosol] + L-carnitine [endoplasmic reticulum] -> (8Z,11Z,14Z,17Z)-eicosatetraenoylcarnitine [endoplasmic reticulum] + L-carnitine [cytosol]
   Genes: SLC22A5

15. (reversible)
   (8Z,11Z,14Z,17Z)-eicosatetraenoylcarnitine [endoplasmic reticulum] + L-carnitine [cytosol] -> (8Z,11Z,14Z,17Z)-eicosatetraenoylcarnitine [cytosol] + L-carnitine [endoplasmic reticulum]
   Genes: SLC22A5

16. HMR 2865
   (5Z,8Z,11Z,14Z,17Z)-eicosapentaenoylcarnitine [cytosol] + L-carnitine [endoplasmic reticulum] -> (5Z,8Z,11Z,14Z,17Z)-eicosapentaenoylcarnitine [endoplasmic reticulum] + L-carnitine [cytosol]
   Genes: SLC22A5

17. (reversible)
   (5Z,8Z,11Z,14Z,17Z)-eicosapentaenoylcarnitine [endoplasmic reticulum] + L-carnitine [cytosol] -> (5Z,8Z,11Z,14Z,17Z)-eicosapentaenoylcarnitine [cytosol] + L-carnitine [endoplasmic reticulum]
   Genes: SLC22A5

18. HMR_2867
   (7Z,10Z,13Z,16Z,19Z)-docosapentaenoylcarnitine [cytosol] + L-carnitine [endoplasmic reticulum] -> (7Z,10Z,13Z,16Z,19Z)-docosapentaenoylcarnitine [endoplasmic reticulum] + L-carnitine [cytosol]
   Genes: SLC22A5

19. (reversible)
   (7Z,10Z,13Z,16Z,19Z)-docosapentaenoylcarnitine [endoplasmic reticulum] + L-carnitine [cytosol] -> (7Z,10Z,13Z,16Z,19Z)-docosapentaenoylcarnitine [cytosol] + L-carnitine [endoplasmic reticulum]
   Genes: SLC22A5

20. HMR_2871
   (11Z,14Z,17Z)-eicosatrienoylcarnitine [cytosol] + L-carnitine [endoplasmic reticulum] -> (11Z,14Z,17Z)-eicosatrienoylcarnitine [endoplasmic reticulum] + L-carnitine [cytosol]
   Genes: SLC22A5

21. (reversible)
   (11Z,14Z,17Z)-eicosatrienoylcarnitine [endoplasmic reticulum] + L-carnitine [cytosol] -> (11Z,14Z,17Z)-eicosatrienoylcarnitine [cytosol] + L-carnitine [endoplasmic reticulum]
   Genes: SLC22A5

22. HMR_2873
   13,16,19-docosatrienoylcarnitine [cytosol] + L-carnitine [endoplasmic reticulum] -> 13,16,19-docosatrienoylcarnitine [endoplasmic reticulum] + L-carnitine [cytosol]
   Genes: SLC22A5

23. (reversible)
   13,16,19-docosatrienoylcarnitine [endoplasmic reticulum] + L-carnitine [cytosol] -> 13,16,19-docosatrienoylcarnitine [cytosol] + L-carnitine [endoplasmic reticulum]
   Genes: SLC22A5

24. HMR_2875
   10,13,16,19-docosatetraenoylcarnitine [cytosol] + L-carnitine [endoplasmic reticulum] -> 10,13,16,19-docosatetraenoylcarnitine [endoplasmic reticulum] + L-carnitine [cytosol]
   Genes: SLC22A5

25. (reversible)
   10,13,16,19-docosatetraenoylcarnitine [endoplasmic reticulum] + L-carnitine [cytosol] -> 10,13,16,19-docosatetraenoylcarnitine [cytosol] + L-carnitine [endoplasmic reticulum]
   Genes: SLC22A5

26. HMR_2878
   12,15,18,21-tetracosatetraenoylcarnitine [cytosol] + L-carnitine [endoplasmic reticulum] -> 12,15,18,21-tetracosatetraenoylcarnitine [endoplasmic reticulum] + L-carnitine [cytosol]
   Genes: SLC22A5

27. (reversible)
   12,15,18,21-tetracosatetraenoylcarnitine [endoplasmic reticulum] + L-carnitine [cytosol] -> 12,15,18,21-tetracosatetraenoylcarnitine [cytosol] + L-carnitine [endoplasmic reticulum]
   Genes: SLC22A5

28. HMR_2898
   (4Z,7Z,10Z,13Z,16Z)-docosapentaenoylcarnitine [cytosol] + L-carnitine [endoplasmic reticulum] -> (4Z,7Z,10Z,13Z,16Z)-docosapentaenoylcarnitine [endoplasmic reticulum] + L-carnitine [cytosol]
   Genes: SLC22A5

29. (reversible)
   (4Z,7Z,10Z,13Z,16Z)-docosapentaenoylcarnitine [endoplasmic reticulum] + L-carnitine [cytosol] -> (4Z,7Z,10Z,13Z,16Z)-docosapentaenoylcarnitine [cytosol] + L-carnitine [endoplasmic reticulum]
   Genes: SLC22A5

30. HMR_2902
   (13Z,16Z)-docosadienoylcarnitine [cytosol] + L-carnitine [endoplasmic reticulum] -> (13Z,16Z)-docosadienoylcarnitine [endoplasmic reticulum] + L-carnitine [cytosol]
   Genes: SLC22A5

31. (reversible)
   (13Z,16Z)-docosadienoylcarnitine [endoplasmic reticulum] + L-carnitine [cytosol] -> (13Z,16Z)-docosadienoylcarnitine [cytosol] + L-carnitine [endoplasmic reticulum]
   Genes: SLC22A5

32. HMR_2904
   10,13,16-docosatrienoylcarnitine [cytosol] + L-carnitine [endoplasmic reticulum] -> 10,13,16-docosatrienoylcarnitine [endoplasmic reticulum] + L-carnitine [cytosol]
   Genes: SLC22A5

33. (reversible)
   10,13,16-docosatrienoylcarnitine [endoplasmic reticulum] + L-carnitine [cytosol] -> 10,13,16-docosatrienoylcarnitine [cytosol] + L-carnitine [endoplasmic reticulum]
   Genes: SLC22A5

34. HMR_2913
   (15Z)-tetracosenoylcarnitine [cytosol] + L-carnitine [endoplasmic reticulum] -> (15Z)-tetracosenoylcarnitine [endoplasmic reticulum] + L-carnitine [cytosol]
   Genes: SLC22A5

35. (reversible)
   (15Z)-tetracosenoylcarnitine [endoplasmic reticulum] + L-carnitine [cytosol] -> (15Z)-tetracosenoylcarnitine [cytosol] + L-carnitine [endoplasmic reticulum]
   Genes: SLC22A5

36. (reversible) (arm)
   (15Z)-tetracosenoylcarnitine + CoA -> pmet_HMR_2912_REV  (cytosol)
   Genes: CPT1A or CPT1C or CPT1B

37. (reversible) (No1)
   0.0057438 prot_P50416 [extracellular] + pmet_HMR_2912_REV [cytosol] -> (15Z)-tetracosenoyl-CoA [cytosol] + L-carnitine [cytosol]
   Genes: CPT1A

38. (arm)
   (15Z)-tetracosenoyl-CoA + L-carnitine -> pmet_HMR_2912  (cytosol)
   Genes: CPT1A or CPT1C or CPT1B

39. (No1)
   0.0057438 prot_P50416 [extracellular] + pmet_HMR_2912 [cytosol] -> (15Z)-tetracosenoylcarnitine [cytosol] + CoA [cytosol]
   Genes: CPT1A

40. (No2)
   0.0057438 prot_Q8TCG5 [extracellular] + pmet_HMR_2912 [cytosol] -> (15Z)-tetracosenoylcarnitine [cytosol] + CoA [cytosol]
   Genes: CPT1C

41. (No3)
   0.0057438 prot_Q92523 [extracellular] + pmet_HMR_2912 [cytosol] -> (15Z)-tetracosenoylcarnitine [cytosol] + CoA [cytosol]
   Genes: CPT1B

42. HMR_2787
   dodecanoylcarnitine [endoplasmic reticulum] + L-carnitine [cytosol] -> dodecanoylcarnitine [cytosol] + L-carnitine [endoplasmic reticulum]
   Genes: SLC22A5

43. (reversible)
   dodecanoylcarnitine [cytosol] + L-carnitine [endoplasmic reticulum] -> dodecanoylcarnitine [endoplasmic reticulum] + L-carnitine [cytosol]
   Genes: SLC22A5

44. (No1)
   CoA [endoplasmic reticulum] + dodecanoylcarnitine [endoplasmic reticulum] + 7.215e-06 prot_P43155 [extracellular] -> lauroyl-CoA [endoplasmic reticulum] + L-carnitine [endoplasmic reticulum]
   Genes: CRAT

45. (reversible) (No1)
   lauroyl-CoA [endoplasmic reticulum] + L-carnitine [endoplasmic reticulum] + 7.215e-06 prot_P43155 [extracellular] -> CoA [endoplasmic reticulum] + dodecanoylcarnitine [endoplasmic reticulum]
   Genes: CRAT

46. HMR_2922
   (9Z,12Z,15Z,18Z,21Z)-tetracosapentaenoylcarnitine [cytosol] + L-carnitine [endoplasmic reticulum] -> (9Z,12Z,15Z,18Z,21Z)-tetracosapentaenoylcarnitine [endoplasmic reticulum] + L-carnitine [cytosol]
   Genes: SLC22A5

47. (reversible)
   (9Z,12Z,15Z,18Z,21Z)-tetracosapentaenoylcarnitine [endoplasmic reticulum] + L-carnitine [cytosol] -> (9Z,12Z,15Z,18Z,21Z)-tetracosapentaenoylcarnitine [cytosol] + L-carnitine [endoplasmic reticulum]
   Genes: SLC22A5

48. (reversible) (arm)
   (9Z,12Z,15Z,18Z,21Z)-tetracosapentaenoylcarnitine + CoA -> pmet_HMR_2921_REV  (cytosol)
   Genes: CPT1A or CPT1C or CPT1B

49. (reversible) (No1)
   0.0057438 prot_P50416 [extracellular] + pmet_HMR_2921_REV [cytosol] -> (9Z,12Z,15Z,18Z,21Z)-tetracosapentaenoyl-CoA [cytosol] + L-carnitine [cytosol]
   Genes: CPT1A

50. (arm)
   (9Z,12Z,15Z,18Z,21Z)-tetracosapentaenoyl-CoA + L-carnitine -> pmet_HMR_2921  (cytosol)
   Genes: CPT1A or CPT1C or CPT1B

51. (No1)
   0.0057438 prot_P50416 [extracellular] + pmet_HMR_2921 [cytosol] -> (9Z,12Z,15Z,18Z,21Z)-tetracosapentaenoylcarnitine [cytosol] + CoA [cytosol]
   Genes: CPT1A

52. (No2)
   0.0057438 prot_Q8TCG5 [extracellular] + pmet_HMR_2921 [cytosol] -> (9Z,12Z,15Z,18Z,21Z)-tetracosapentaenoylcarnitine [cytosol] + CoA [cytosol]
   Genes: CPT1C

53. (No3)
   0.0057438 prot_Q92523 [extracellular] + pmet_HMR_2921 [cytosol] -> (9Z,12Z,15Z,18Z,21Z)-tetracosapentaenoylcarnitine [cytosol] + CoA [cytosol]
   Genes: CPT1B

54. HMR_2789
   L-carnitine [cytosol] + tridecanoylcarnitine [endoplasmic reticulum] -> L-carnitine [endoplasmic reticulum] + tridecanoylcarnitine [cytosol]
   Genes: SLC22A5

55. HMR_2925
   (9Z,12Z,15Z,18Z)-tetracosatetraenoylcarnitine [cytosol] + L-carnitine [endoplasmic reticulum] -> (9Z,12Z,15Z,18Z)-tetracosatetraenoylcarnitine [endoplasmic reticulum] + L-carnitine [cytosol]
   Genes: SLC22A5

56. (reversible)
   (9Z,12Z,15Z,18Z)-tetracosatetraenoylcarnitine [endoplasmic reticulum] + L-carnitine [cytosol] -> (9Z,12Z,15Z,18Z)-tetracosatetraenoylcarnitine [cytosol] + L-carnitine [endoplasmic reticulum]
   Genes: SLC22A5

57. (reversible) (arm)
   (9Z,12Z,15Z,18Z)-tetracosatetraenoylcarnitine + CoA -> pmet_HMR_2924_REV  (cytosol)
   Genes: CPT1A or CPT1C or CPT1B

58. (reversible) (No1)
   0.0057438 prot_P50416 [extracellular] + pmet_HMR_2924_REV [cytosol] -> (9Z,12Z,15Z,18Z)-tetracosatetraenoyl-CoA [cytosol] + L-carnitine [cytosol]
   Genes: CPT1A

59. (arm)
   (9Z,12Z,15Z,18Z)-tetracosatetraenoyl-CoA + L-carnitine -> pmet_HMR_2924  (cytosol)
   Genes: CPT1A or CPT1C or CPT1B

60. (No1)
   0.0057438 prot_P50416 [extracellular] + pmet_HMR_2924 [cytosol] -> (9Z,12Z,15Z,18Z)-tetracosatetraenoylcarnitine [cytosol] + CoA [cytosol]
   Genes: CPT1A

61. (No2)
   0.0057438 prot_Q8TCG5 [extracellular] + pmet_HMR_2924 [cytosol] -> (9Z,12Z,15Z,18Z)-tetracosatetraenoylcarnitine [cytosol] + CoA [cytosol]
   Genes: CPT1C

62. (No3)
   0.0057438 prot_Q92523 [extracellular] + pmet_HMR_2924 [cytosol] -> (9Z,12Z,15Z,18Z)-tetracosatetraenoylcarnitine [cytosol] + CoA [cytosol]
   Genes: CPT1B

63. HMR_2791
   L-carnitine [cytosol] + tetradecanoylcarnitine [endoplasmic reticulum] -> L-carnitine [endoplasmic reticulum] + tetradecanoylcarnitine [cytosol]
   Genes: SLC22A5

64. HMR_2928
   (6Z,9Z,12Z,15Z,18Z)-tetracosapentaenoylcarnitine [cytosol] + L-carnitine [endoplasmic reticulum] -> (6Z,9Z,12Z,15Z,18Z)-tetracosapentaenoylcarnitine [endoplasmic reticulum] + L-carnitine [cytosol]
   Genes: SLC22A5

65. (reversible)
   (6Z,9Z,12Z,15Z,18Z)-tetracosapentaenoylcarnitine [endoplasmic reticulum] + L-carnitine [cytosol] -> (6Z,9Z,12Z,15Z,18Z)-tetracosapentaenoylcarnitine [cytosol] + L-carnitine [endoplasmic reticulum]
   Genes: SLC22A5

66. (reversible) (arm)
   (6Z,9Z,12Z,15Z,18Z)-tetracosapentaenoylcarnitine + CoA -> pmet_HMR_2927_REV  (cytosol)
   Genes: CPT1A or CPT1C or CPT1B

67. (reversible) (No1)
   0.0057438 prot_P50416 [extracellular] + pmet_HMR_2927_REV [cytosol] -> (6Z,9Z,12Z,15Z,18Z)-tetracosapentaenoyl-CoA [cytosol] + L-carnitine [cytosol]
   Genes: CPT1A

68. (arm)
   (6Z,9Z,12Z,15Z,18Z)-tetracosapentaenoyl-CoA + L-carnitine -> pmet_HMR_2927  (cytosol)
   Genes: CPT1A or CPT1C or CPT1B

69. (No1)
   0.0057438 prot_P50416 [extracellular] + pmet_HMR_2927 [cytosol] -> (6Z,9Z,12Z,15Z,18Z)-tetracosapentaenoylcarnitine [cytosol] + CoA [cytosol]
   Genes: CPT1A

70. (No2)
   0.0057438 prot_Q8TCG5 [extracellular] + pmet_HMR_2927 [cytosol] -> (6Z,9Z,12Z,15Z,18Z)-tetracosapentaenoylcarnitine [cytosol] + CoA [cytosol]
   Genes: CPT1C

71. (No3)
   0.0057438 prot_Q92523 [extracellular] + pmet_HMR_2927 [cytosol] -> (6Z,9Z,12Z,15Z,18Z)-tetracosapentaenoylcarnitine [cytosol] + CoA [cytosol]
   Genes: CPT1B

72. HMR_2793
   L-carnitine [cytosol] + tetradecenoylcarnitine(5) [endoplasmic reticulum] -> L-carnitine [endoplasmic reticulum] + tetradecenoylcarnitine(5) [cytosol]
   Genes: SLC22A5

73. HMR_2931
   (6Z,9Z,12Z,15Z,18Z,21Z)-tetracosahexaenoylcarnitine [cytosol] + L-carnitine [endoplasmic reticulum] -> (6Z,9Z,12Z,15Z,18Z,21Z)-tetracosahexaenoylcarnitine [endoplasmic reticulum] + L-carnitine [cytosol]
   Genes: SLC22A5

74. (reversible)
   (6Z,9Z,12Z,15Z,18Z,21Z)-tetracosahexaenoylcarnitine [endoplasmic reticulum] + L-carnitine [cytosol] -> (6Z,9Z,12Z,15Z,18Z,21Z)-tetracosahexaenoylcarnitine [cytosol] + L-carnitine [endoplasmic reticulum]
   Genes: SLC22A5

75. (reversible) (arm)
   (6Z,9Z,12Z,15Z,18Z,21Z)-tetracosahexaenoylcarnitine + CoA -> pmet_HMR_2930_REV  (cytosol)
   Genes: CPT1A or CPT1C or CPT1B

76. (reversible) (No1)
   0.0057438 prot_P50416 [extracellular] + pmet_HMR_2930_REV [cytosol] -> (6Z,9Z,12Z,15Z,18Z,21Z)-tetracosahexaenoyl-CoA [cytosol] + L-carnitine [cytosol]
   Genes: CPT1A

77. (arm)
   (6Z,9Z,12Z,15Z,18Z,21Z)-tetracosahexaenoyl-CoA + L-carnitine -> pmet_HMR_2930  (cytosol)
   Genes: CPT1A or CPT1C or CPT1B

78. (No1)
   0.0057438 prot_P50416 [extracellular] + pmet_HMR_2930 [cytosol] -> (6Z,9Z,12Z,15Z,18Z,21Z)-tetracosahexaenoylcarnitine [cytosol] + CoA [cytosol]
   Genes: CPT1A

79. (No2)
   0.0057438 prot_Q8TCG5 [extracellular] + pmet_HMR_2930 [cytosol] -> (6Z,9Z,12Z,15Z,18Z,21Z)-tetracosahexaenoylcarnitine [cytosol] + CoA [cytosol]
   Genes: CPT1C

80. (No3)
   0.0057438 prot_Q92523 [extracellular] + pmet_HMR_2930 [cytosol] -> (6Z,9Z,12Z,15Z,18Z,21Z)-tetracosahexaenoylcarnitine [cytosol] + CoA [cytosol]
   Genes: CPT1B

81. HMR_2795
   L-carnitine [cytosol] + tetradecenoylcarnitine(7) [endoplasmic reticulum] -> L-carnitine [endoplasmic reticulum] + tetradecenoylcarnitine(7) [cytosol]
   Genes: SLC22A5

82. (reversible)
   L-carnitine [endoplasmic reticulum] + O-acetylcarnitine [cytosol] -> L-carnitine [cytosol] + O-acetylcarnitine [endoplasmic reticulum]
   Genes: SLC22A5

83. HMR_2797
   L-carnitine [cytosol] + tetradecenoylcarnitine(9) [endoplasmic reticulum] -> L-carnitine [endoplasmic reticulum] + tetradecenoylcarnitine(9) [cytosol]
   Genes: SLC22A5

84. (reversible)
   L-carnitine [endoplasmic reticulum] + malonyl-carnitin [cytosol] -> L-carnitine [cytosol] + malonyl-carnitin [endoplasmic reticulum]
   Genes: SLC25A20 or SLC25A29

85. HMR_2799
   L-carnitine [cytosol] + pentadecanoylcarnitine [endoplasmic reticulum] -> L-carnitine [endoplasmic reticulum] + pentadecanoylcarnitine [cytosol]
   Genes: SLC22A5

86. (reversible)
   L-carnitine [endoplasmic reticulum] + tridecanoylcarnitine [cytosol] -> L-carnitine [cytosol] + tridecanoylcarnitine [endoplasmic reticulum]
   Genes: SLC22A5

87. HMR_2801
   L-carnitine [cytosol] + L-palmitoylcarnitine [endoplasmic reticulum] -> L-carnitine [endoplasmic reticulum] + L-palmitoylcarnitine [cytosol]
   Genes: SLC22A5

88. (reversible)
   L-carnitine [endoplasmic reticulum] + tetradecanoylcarnitine [cytosol] -> L-carnitine [cytosol] + tetradecanoylcarnitine [endoplasmic reticulum]
   Genes: SLC22A5

89. HMR_2805
   hexadecenoylcarnitine(9) [endoplasmic reticulum] + L-carnitine [cytosol] -> hexadecenoylcarnitine(9) [cytosol] + L-carnitine [endoplasmic reticulum]
   Genes: SLC22A5

90. (reversible)
   hexadecenoylcarnitine(9) [cytosol] + L-carnitine [endoplasmic reticulum] -> hexadecenoylcarnitine(9) [endoplasmic reticulum] + L-carnitine [cytosol]
   Genes: SLC22A5

91. (reversible) (No1)
   CoA [endoplasmic reticulum] + hexadecenoylcarnitine(9) [endoplasmic reticulum] + 7.215e-06 prot_P43155 [extracellular] -> 7-hexadecenoyl-CoA [endoplasmic reticulum] + L-carnitine [endoplasmic reticulum]
   Genes: CRAT

92. (No1)
   7-hexadecenoyl-CoA [endoplasmic reticulum] + L-carnitine [endoplasmic reticulum] + 7.215e-06 prot_P43155 [extracellular] -> CoA [endoplasmic reticulum] + hexadecenoylcarnitine(9) [endoplasmic reticulum]
   Genes: CRAT

93. (reversible)
   L-carnitine [endoplasmic reticulum] + tetradecenoylcarnitine(5) [cytosol] -> L-carnitine [cytosol] + tetradecenoylcarnitine(5) [endoplasmic reticulum]
   Genes: SLC22A5

94. HMR_2807
   L-carnitine [cytosol] + palmitoleoyl-carnitine [endoplasmic reticulum] -> L-carnitine [endoplasmic reticulum] + palmitoleoyl-carnitine [cytosol]
   Genes: SLC22A5

95. (reversible)
   L-carnitine [endoplasmic reticulum] + tetradecenoylcarnitine(7) [cytosol] -> L-carnitine [cytosol] + tetradecenoylcarnitine(7) [endoplasmic reticulum]
   Genes: SLC22A5

96. HMR_2811
   heptadecanoylcarnitine [endoplasmic reticulum] + L-carnitine [cytosol] -> heptadecanoylcarnitine [cytosol] + L-carnitine [endoplasmic reticulum]
   Genes: SLC22A5

97. (reversible)
   heptadecanoylcarnitine [cytosol] + L-carnitine [endoplasmic reticulum] -> heptadecanoylcarnitine [endoplasmic reticulum] + L-carnitine [cytosol]
   Genes: SLC22A5

98. (No1)
   CoA [endoplasmic reticulum] + heptadecanoylcarnitine [endoplasmic reticulum] + 7.215e-06 prot_P43155 [extracellular] -> heptadecanoyl-CoA [endoplasmic reticulum] + L-carnitine [endoplasmic reticulum]
   Genes: CRAT

99. (reversible) (No1)
   heptadecanoyl-CoA [endoplasmic reticulum] + L-carnitine [endoplasmic reticulum] + 7.215e-06 prot_P43155 [extracellular] -> CoA [endoplasmic reticulum] + heptadecanoylcarnitine [endoplasmic reticulum]
   Genes: CRAT

100. (reversible)
   L-carnitine [endoplasmic reticulum] + tetradecenoylcarnitine(9) [cytosol] -> L-carnitine [cytosol] + tetradecenoylcarnitine(9) [endoplasmic reticulum]
   Genes: SLC22A5

101. HMR_2813
   heptadecenoylcarnitine(7) [endoplasmic reticulum] + L-carnitine [cytosol] -> heptadecenoylcarnitine(7) [cytosol] + L-carnitine [endoplasmic reticulum]
   Genes: SLC22A5

102. (reversible)
   heptadecenoylcarnitine(7) [cytosol] + L-carnitine [endoplasmic reticulum] -> heptadecenoylcarnitine(7) [endoplasmic reticulum] + L-carnitine [cytosol]
   Genes: SLC22A5

103. (reversible) (No1)
   CoA [endoplasmic reticulum] + heptadecenoylcarnitine(7) [endoplasmic reticulum] + 7.215e-06 prot_P43155 [extracellular] -> (10Z)-heptadecenoyl-CoA [endoplasmic reticulum] + L-carnitine [endoplasmic reticulum]
   Genes: CRAT

104. (No1)
   (10Z)-heptadecenoyl-CoA [endoplasmic reticulum] + L-carnitine [endoplasmic reticulum] + 7.215e-06 prot_P43155 [extracellular] -> CoA [endoplasmic reticulum] + heptadecenoylcarnitine(7) [endoplasmic reticulum]
   Genes: CRAT

105. (reversible)
   L-carnitine [endoplasmic reticulum] + pentadecanoylcarnitine [cytosol] -> L-carnitine [cytosol] + pentadecanoylcarnitine [endoplasmic reticulum]
   Genes: SLC22A5

106. HMR_2815
   heptadecenoylcarnitine(8) [endoplasmic reticulum] + L-carnitine [cytosol] -> heptadecenoylcarnitine(8) [cytosol] + L-carnitine [endoplasmic reticulum]
   Genes: SLC22A5

107. (reversible)
   heptadecenoylcarnitine(8) [cytosol] + L-carnitine [endoplasmic reticulum] -> heptadecenoylcarnitine(8) [endoplasmic reticulum] + L-carnitine [cytosol]
   Genes: SLC22A5

108. (reversible) (No1)
   CoA [endoplasmic reticulum] + heptadecenoylcarnitine(8) [endoplasmic reticulum] + 7.215e-06 prot_P43155 [extracellular] -> 9-heptadecenoyl-CoA [endoplasmic reticulum] + L-carnitine [endoplasmic reticulum]
   Genes: CRAT

109. (No1)
   9-heptadecenoyl-CoA [endoplasmic reticulum] + L-carnitine [endoplasmic reticulum] + 7.215e-06 prot_P43155 [extracellular] -> CoA [endoplasmic reticulum] + heptadecenoylcarnitine(8) [endoplasmic reticulum]
   Genes: CRAT

110. (reversible)
   L-carnitine [endoplasmic reticulum] + L-palmitoylcarnitine [cytosol] -> L-carnitine [cytosol] + L-palmitoylcarnitine [endoplasmic reticulum]
   Genes: SLC22A5

111. HMR 2817
   L-carnitine [cytosol] + stearoylcarnitine [endoplasmic reticulum] -> L-carnitine [endoplasmic reticulum] + stearoylcarnitine [cytosol]
   Genes: SLC22A5

112. (reversible)
   L-carnitine [endoplasmic reticulum] + palmitoleoyl-carnitine [cytosol] -> L-carnitine [cytosol] + palmitoleoyl-carnitine [endoplasmic reticulum]
   Genes: SLC22A5

113. HMR 2821
   L-carnitine [cytosol] + octadecenoylcarnitine(5) [endoplasmic reticulum] -> L-carnitine [endoplasmic reticulum] + octadecenoylcarnitine(5) [cytosol]
   Genes: SLC22A5

114. (reversible)
   L-carnitine [endoplasmic reticulum] + stearoylcarnitine [cytosol] -> L-carnitine [cytosol] + stearoylcarnitine [endoplasmic reticulum]
   Genes: SLC22A5

115. HMR_2823
   L-carnitine [cytosol] + octadecenoylcarnitine(7) [endoplasmic reticulum] -> L-carnitine [endoplasmic reticulum] + octadecenoylcarnitine(7) [cytosol]
   Genes: SLC22A5

116. (reversible)
   L-carnitine [endoplasmic reticulum] + octadecenoylcarnitine(5) [cytosol] -> L-carnitine [cytosol] + octadecenoylcarnitine(5) [endoplasmic reticulum]
   Genes: SLC22A5

117. HMR_2831
   L-carnitine [cytosol] + octadecenoylcarnitine(11) [endoplasmic reticulum] -> L-carnitine [endoplasmic reticulum] + octadecenoylcarnitine(11) [cytosol]
   Genes: SLC22A5

118. (reversible)
   L-carnitine [endoplasmic reticulum] + octadecenoylcarnitine(7) [cytosol] -> L-carnitine [cytosol] + octadecenoylcarnitine(7) [endoplasmic reticulum]
   Genes: SLC22A5

119. HMR_2835
   L-carnitine [cytosol] + nonadecanoylcarnitine [endoplasmic reticulum] -> L-carnitine [endoplasmic reticulum] + nonadecanoylcarnitine [cytosol]
   Genes: SLC22A5

120. (reversible)
   L-carnitine [endoplasmic reticulum] + octadecenoylcarnitine(11) [cytosol] -> L-carnitine [cytosol] + octadecenoylcarnitine(11) [endoplasmic reticulum]
   Genes: SLC22A5

121. HMR_2837
   eicosanoylcarnitine [endoplasmic reticulum] + L-carnitine [cytosol] -> eicosanoylcarnitine [cytosol] + L-carnitine [endoplasmic reticulum]
   Genes: SLC22A5

122. (reversible)
   eicosanoylcarnitine [cytosol] + L-carnitine [endoplasmic reticulum] -> eicosanoylcarnitine [endoplasmic reticulum] + L-carnitine [cytosol]
   Genes: SLC22A5

123. (No1)
   CoA [endoplasmic reticulum] + eicosanoylcarnitine [endoplasmic reticulum] + 7.215e-06 prot_P43155 [extracellular] -> eicosanoyl-CoA [endoplasmic reticulum] + L-carnitine [endoplasmic reticulum]
   Genes: CRAT

124. (reversible) (No1)
   eicosanoyl-CoA [endoplasmic reticulum] + L-carnitine [endoplasmic reticulum] + 7.215e-06 prot_P43155 [extracellular] -> CoA [endoplasmic reticulum] + eicosanoylcarnitine [endoplasmic reticulum]
   Genes: CRAT

125. (reversible)
   L-carnitine [endoplasmic reticulum] + nonadecanoylcarnitine [cytosol] -> L-carnitine [cytosol] + nonadecanoylcarnitine [endoplasmic reticulum]
   Genes: SLC22A5

126. HMR_2839
   eicosenoylcarnitine(9) [endoplasmic reticulum] + L-carnitine [cytosol] -> eicosenoylcarnitine(9) [cytosol] + L-carnitine [endoplasmic reticulum]
   Genes: SLC22A5

127. (reversible)
   eicosenoylcarnitine(9) [cytosol] + L-carnitine [endoplasmic reticulum] -> eicosenoylcarnitine(9) [endoplasmic reticulum] + L-carnitine [cytosol]
   Genes: SLC22A5

128. (reversible) (No1)
   CoA [endoplasmic reticulum] + eicosenoylcarnitine(9) [endoplasmic reticulum] + 7.215e-06 prot_P43155 [extracellular] -> (11Z)-eicosenoyl-CoA [endoplasmic reticulum] + L-carnitine [endoplasmic reticulum]
   Genes: CRAT

129. (No1)
   (11Z)-eicosenoyl-CoA [endoplasmic reticulum] + L-carnitine [endoplasmic reticulum] + 7.215e-06 prot_P43155 [extracellular] -> CoA [endoplasmic reticulum] + eicosenoylcarnitine(9) [endoplasmic reticulum]
   Genes: CRAT

130. (reversible)
   eicosenoylcarnitine(11) [cytosol] + L-carnitine [endoplasmic reticulum] -> eicosenoylcarnitine(11) [endoplasmic reticulum] + L-carnitine [cytosol]
   Genes: SLC22A5

131. HMR_2841
   eicosenoylcarnitine(11) [endoplasmic reticulum] + L-carnitine [cytosol] -> eicosenoylcarnitine(11) [cytosol] + L-carnitine [endoplasmic reticulum]
   Genes: SLC22A5

132. (reversible)
   eicosenoylcarnitine(7) [cytosol] + L-carnitine [endoplasmic reticulum] -> eicosenoylcarnitine(7) [endoplasmic reticulum] + L-carnitine [cytosol]
   Genes: SLC22A5

133. HMR_2843
   eicosenoylcarnitine(7) [endoplasmic reticulum] + L-carnitine [cytosol] -> eicosenoylcarnitine(7) [cytosol] + L-carnitine [endoplasmic reticulum]
   Genes: SLC22A5

134. (reversible)
   heneicosanoylcarnitine [cytosol] + L-carnitine [endoplasmic reticulum] -> heneicosanoylcarnitine [endoplasmic reticulum] + L-carnitine [cytosol]
   Genes: SLC22A5

135. HMR_2849
   heneicosanoylcarnitine [endoplasmic reticulum] + L-carnitine [cytosol] -> heneicosanoylcarnitine [cytosol] + L-carnitine [endoplasmic reticulum]
   Genes: SLC22A5

136. (reversible)
   docosanoylcarnitine [cytosol] + L-carnitine [endoplasmic reticulum] -> docosanoylcarnitine [endoplasmic reticulum] + L-carnitine [cytosol]
   Genes: SLC22A5

137. HMR 2851
   docosanoylcarnitine [endoplasmic reticulum] + L-carnitine [cytosol] -> docosanoylcarnitine [cytosol] + L-carnitine [endoplasmic reticulum]
   Genes: SLC22A5

138. (reversible)
   docosenoylcarnitine [cytosol] + L-carnitine [endoplasmic reticulum] -> docosenoylcarnitine [endoplasmic reticulum] + L-carnitine [cytosol]
   Genes: SLC22A5

139. HMR_2853
   docosenoylcarnitine [endoplasmic reticulum] + L-carnitine [cytosol] -> docosenoylcarnitine [cytosol] + L-carnitine [endoplasmic reticulum]
   Genes: SLC22A5

140. (reversible)
   docosenoylcarnitine(11) [cytosol] + L-carnitine [endoplasmic reticulum] -> docosenoylcarnitine(11) [endoplasmic reticulum] + L-carnitine [cytosol]
   Genes: SLC22A5

141. HMR_2855
   docosenoylcarnitine(11) [endoplasmic reticulum] + L-carnitine [cytosol] -> docosenoylcarnitine(11) [cytosol] + L-carnitine [endoplasmic reticulum]
   Genes: SLC22A5

142. (reversible)
   L-carnitine [endoplasmic reticulum] + octadecatrienoylcarnitine [cytosol] -> L-carnitine [cytosol] + octadecatrienoylcarnitine [endoplasmic reticulum]
   Genes: SLC22A5

143. HMR 2857
   L-carnitine [cytosol] + octadecatrienoylcarnitine [endoplasmic reticulum] -> L-carnitine [endoplasmic reticulum] + octadecatrienoylcarnitine [cytosol]
   Genes: SLC22A5

144. (reversible)
   docosahexaenoylcarnitine [cytosol] + L-carnitine [endoplasmic reticulum] -> docosahexaenoylcarnitine [endoplasmic reticulum] + L-carnitine [cytosol]
   Genes: SLC22A5

145. HMR_2869
   docosahexaenoylcarnitine [endoplasmic reticulum] + L-carnitine [cytosol] -> docosahexaenoylcarnitine [cytosol] + L-carnitine [endoplasmic reticulum]
   Genes: SLC22A5

146. (reversible)
   L-carnitine [endoplasmic reticulum] + linoleic-carnitine [cytosol] -> L-carnitine [cytosol] + linoleic-carnitine [endoplasmic reticulum]
   Genes: SLC22A5

147. HMR_2880
   L-carnitine [cytosol] + linoleic-carnitine [endoplasmic reticulum] -> L-carnitine [endoplasmic reticulum] + linoleic-carnitine [cytosol]
   Genes: SLC22A5

148. (reversible)
   gamma-linolenoylcarnitine [cytosol] + L-carnitine [endoplasmic reticulum] -> gamma-linolenoylcarnitine [endoplasmic reticulum] + L-carnitine [cytosol]
   Genes: SLC22A5

149. HMR 2884
   gamma-linolenoylcarnitine [endoplasmic reticulum] + L-carnitine [cytosol] -> gamma-linolenoylcarnitine [cytosol] + L-carnitine [endoplasmic reticulum]
   Genes: SLC22A5

150. (reversible)
   eicosatrienoylcarnitine [cytosol] + L-carnitine [endoplasmic reticulum] -> eicosatrienoylcarnitine [endoplasmic reticulum] + L-carnitine [cytosol]
   Genes: SLC22A5

151. HMR 2888
   eicosatrienoylcarnitine [endoplasmic reticulum] + L-carnitine [cytosol] -> eicosatrienoylcarnitine [cytosol] + L-carnitine [endoplasmic reticulum]
   Genes: SLC22A5

152. (reversible)
   arachidonyl-carnitine [cytosol] + L-carnitine [endoplasmic reticulum] -> arachidonyl-carnitine [endoplasmic reticulum] + L-carnitine [cytosol]
   Genes: SLC22A5

153. HMR_2892
   arachidonyl-carnitine [endoplasmic reticulum] + L-carnitine [cytosol] -> arachidonyl-carnitine [cytosol] + L-carnitine [endoplasmic reticulum]
   Genes: SLC22A5

154. (reversible)
   L-carnitine [endoplasmic reticulum] + ocosatetraenoylcarnitine [cytosol] -> L-carnitine [cytosol] + ocosatetraenoylcarnitine [endoplasmic reticulum]
   Genes: SLC22A5

155. HMR_2896
   L-carnitine [cytosol] + ocosatetraenoylcarnitine [endoplasmic reticulum] -> L-carnitine [endoplasmic reticulum] + ocosatetraenoylcarnitine [cytosol]
   Genes: SLC22A5

156. (reversible)
   eicosadienoylcarnitine [cytosol] + L-carnitine [endoplasmic reticulum] -> eicosadienoylcarnitine [endoplasmic reticulum] + L-carnitine [cytosol]
   Genes: SLC22A5

157. HMR_2900
   eicosadienoylcarnitine [endoplasmic reticulum] + L-carnitine [cytosol] -> eicosadienoylcarnitine [cytosol] + L-carnitine [endoplasmic reticulum]
   Genes: SLC22A5

158. (reversible)
   L-carnitine [endoplasmic reticulum] + tricosanoylcarnitine [cytosol] -> L-carnitine [cytosol] + tricosanoylcarnitine [endoplasmic reticulum]
   Genes: SLC22A5

159. HMR_2907
   L-carnitine [cytosol] + tricosanoylcarnitine [endoplasmic reticulum] -> L-carnitine [endoplasmic reticulum] + tricosanoylcarnitine [cytosol]
   Genes: SLC22A5

160. (reversible)
   L-carnitine [endoplasmic reticulum] + tetracosanoylcarnitine [cytosol] -> L-carnitine [cytosol] + tetracosanoylcarnitine [endoplasmic reticulum]
   Genes: SLC22A5

161. HMR_2910
   L-carnitine [cytosol] + tetracosanoylcarnitine [endoplasmic reticulum] -> L-carnitine [endoplasmic reticulum] + tetracosanoylcarnitine [cytosol]
   Genes: SLC22A5

162. (reversible)
   hexacosanoylcarnitine [cytosol] + L-carnitine [endoplasmic reticulum] -> hexacosanoylcarnitine [endoplasmic reticulum] + L-carnitine [cytosol]
   Genes: SLC22A5

163. HMR_2916
   hexacosanoylcarnitine [endoplasmic reticulum] + L-carnitine [cytosol] -> hexacosanoylcarnitine [cytosol] + L-carnitine [endoplasmic reticulum]
   Genes: SLC22A5

164. (arm)
   CoA + hexacosanoylcarnitine -> pmet_HMR_2915  (cytosol)
   Genes: CPT1A or CPT1C or CPT1B

165. (No1)
   0.0057438 prot_P50416 [extracellular] + pmet_HMR_2915 [cytosol] -> hexacosanoyl-CoA [cytosol] + L-carnitine [cytosol]
   Genes: CPT1A

166. (reversible) (arm)
   hexacosanoyl-CoA + L-carnitine -> pmet_HMR_2915_REV  (cytosol)
   Genes: CPT1A or CPT1C or CPT1B

167. (reversible) (No1)
   0.0057438 prot_P50416 [extracellular] + pmet_HMR_2915_REV [cytosol] -> CoA [cytosol] + hexacosanoylcarnitine [cytosol]
   Genes: CPT1A

168. (reversible) (No2)
   0.0057438 prot_Q8TCG5 [extracellular] + pmet_HMR_2915_REV [cytosol] -> CoA [cytosol] + hexacosanoylcarnitine [cytosol]
   Genes: CPT1C

169. (reversible) (No3)
   0.0057438 prot_Q92523 [extracellular] + pmet_HMR_2915_REV [cytosol] -> CoA [cytosol] + hexacosanoylcarnitine [cytosol]
   Genes: CPT1B

Subsystem: Carnitine shuttle (endoplasmic reticular)